Pathway: Microbial metabolism in diverse environments - Verrucosispora sp. TAA-831
KEGG pathway vet01120
Organism: Verrucosispora sp. TAA-831 (Prokaryotes > Bacteria > Actinomycetota > Micromonospora)
Projected from a reference pathway through KEGG orthologs, so not all of it need apply to this organism.
Only part of this genome's gene assignments is listed here.
Class: Pathway map

## Pentose phosphate pathway, non-oxidative phase, fructose-6P => ribose-5P (module M00007, complete in this genome)
1. D-Fructose 6-phosphate + D-Glyceraldehyde 3-phosphate <=> D-Erythrose 4-phosphate + D-Xylulose 5-phosphate (R01067, EC 2.2.1.1). Catalysed by transketolase: tkt (ACQVFL_21595).
2. D-Erythrose 4-phosphate + D-Fructose 6-phosphate <=> Sedoheptulose 7-phosphate + D-Glyceraldehyde 3-phosphate. Sedoheptulose 7-phosphate + D-Glyceraldehyde 3-phosphate <=> D-Erythrose 4-phosphate + D-Fructose 6-phosphate (R08575, EC 2.2.1.2). Catalysed by transaldolase: tal (ACQVFL_21600).
3. Sedoheptulose 7-phosphate + D-Glyceraldehyde 3-phosphate <=> D-Ribose 5-phosphate + D-Xylulose 5-phosphate (R01641, EC 2.2.1.1). Catalysed by transketolase: tkt.
4. D-Xylulose 5-phosphate <=> D-Ribulose 5-phosphate. D-Ribulose 5-phosphate <=> D-Xylulose 5-phosphate (R01529, EC 5.1.3.1). Catalysed by ribulose-phosphate 3-epimerase: rpe (ACQVFL_10480).
5. D-Ribulose 5-phosphate <=> D-Ribose 5-phosphate. Reaction R01056.

## Assimilatory sulfate reduction, sulfate => H2S (module M00176, complete in this genome)
1. Sulfate <=> Adenylyl sulfate. ATP + Sulfate <=> Diphosphate + Adenylyl sulfate (R00529, EC 2.7.7.4). Catalysed by bifunctional enzyme CysN/CysC: cysN (ACQVFL_03875); sulfate adenylyltransferase subunit 2: cysD (ACQVFL_03870); sulfate adenylyltransferase: cysC (ACQVFL_25830).
2. Adenylyl sulfate <=> 3'-Phosphoadenylyl sulfate. ATP + Adenylyl sulfate <=> ADP + 3'-Phosphoadenylyl sulfate (R00509, EC 2.7.1.25). Catalysed by bifunctional enzyme CysN/CysC: cysN.
3. 3'-Phosphoadenylyl sulfate <=> Sulfite. Reaction R02021.
4. Sulfite <=> Hydrogen sulfide. Reaction R00858 or R00859.

## Pentose phosphate pathway (Pentose phosphate cycle) (module M00004, partly present)
1. beta-D-Glucose 6-phosphate <=> D-Glucono-1,5-lactone 6-phosphate. Reaction R02736 or R10907.
2. D-Glucono-1,5-lactone 6-phosphate <=> 6-Phospho-D-gluconate. D-Glucono-1,5-lactone 6-phosphate + H2O <=> 6-Phospho-D-gluconate (R02035, EC 3.1.1.31). Catalysed by 6-phosphogluconolactonase: pgl (ACQVFL_21620).
3. 6-Phospho-D-gluconate <=> D-Ribulose 5-phosphate. 6-Phospho-D-gluconate + NADP+ <=> D-Ribulose 5-phosphate + CO2 + NADPH + H+ (R01528, EC 1.1.1.44). Catalysed by 6-phosphogluconate dehydrogenase: gndA (ACQVFL_23685), gnd (ACQVFL_30325). Alternatively: 6-Phospho-D-gluconate + NAD+ <=> D-Ribulose 5-phosphate + CO2 + NADH + H+ (R10221, EC 1.1.1.343). Catalysed by 6-phosphogluconate dehydrogenase: gndA, gnd.
4. D-Ribulose 5-phosphate <=> D-Xylulose 5-phosphate. Reaction R01529 (rpe), as in step 4 of module M00007.
5. From the product of step 3: D-Ribulose 5-phosphate <=> D-Ribose 5-phosphate. Reaction R01056.
6. D-Ribose 5-phosphate + D-Xylulose 5-phosphate <=> Sedoheptulose 7-phosphate + D-Glyceraldehyde 3-phosphate. Reaction R01641 (tkt), as in step 3 of module M00007.
7. Sedoheptulose 7-phosphate + D-Glyceraldehyde 3-phosphate <=> D-Erythrose 4-phosphate + D-Fructose 6-phosphate. Reaction R08575 (tal), as in step 2 of module M00007.
8. D-Erythrose 4-phosphate + D-Xylulose 5-phosphate <=> D-Fructose 6-phosphate + D-Glyceraldehyde 3-phosphate. Reaction R01067 (tkt), as in step 1 of module M00007.
9. D-Fructose 6-phosphate <=> alpha-D-Glucose 6-phosphate. alpha-D-Glucose 6-phosphate <=> D-Fructose 6-phosphate (R13199, EC 5.3.1.9). Catalysed by glucose-6-phosphate isomerase: ACQVFL_21605.
10. alpha-D-Glucose 6-phosphate <=> beta-D-Glucose 6-phosphate (R02739, EC 5.3.1.9). Catalysed by glucose-6-phosphate isomerase: ACQVFL_21605.

## Reductive pentose phosphate cycle (Calvin cycle) (module M00165, partly present)
1. CO2 + D-Ribulose 1,5-bisphosphate <=> 3-Phospho-D-glycerate. Reaction R00024.
2. 3-Phospho-D-glycerate <=> 3-Phospho-D-glyceroyl phosphate. Reaction R01512.
3. 3-Phospho-D-glyceroyl phosphate <=> D-Glyceraldehyde 3-phosphate. D-Glyceraldehyde 3-phosphate + Orthophosphate + NAD+ <=> 3-Phospho-D-glyceroyl phosphate + NADH + H+ (R01061, EC 1.2.1.12). Catalysed by glyceraldehyde 3-phosphate dehydrogenase (phosphorylating): gap (ACQVFL_21645).
4. D-Glyceraldehyde 3-phosphate <=> Glycerone phosphate (R01015, EC 5.3.1.1). Catalysed by triosephosphate isomerase (TIM): tpiA (ACQVFL_21635).
5. D-Glyceraldehyde 3-phosphate + Glycerone phosphate <=> D-Fructose 1,6-bisphosphate. D-Fructose 1,6-bisphosphate <=> Glycerone phosphate + D-Glyceraldehyde 3-phosphate (R01068, EC 4.1.2.13). Catalysed by fructose-bisphosphate aldolase, class II: fbaA (ACQVFL_31055).
6. D-Fructose 1,6-bisphosphate <=> D-Fructose 6-phosphate. D-Fructose 1,6-bisphosphate + H2O <=> D-Fructose 6-phosphate + Orthophosphate (R00762, EC 3.1.3.11). Catalysed by fructose-1,6-bisphosphatase II: glpX (ACQVFL_04310).
7. D-Fructose 6-phosphate + D-Glyceraldehyde 3-phosphate <=> D-Erythrose 4-phosphate + D-Xylulose 5-phosphate. Reaction R01067 (tkt), as in step 1 of module M00007.
8. D-Erythrose 4-phosphate + Glycerone phosphate <=> Sedoheptulose 1,7-bisphosphate. Sedoheptulose 1,7-bisphosphate <=> Glycerone phosphate + D-Erythrose 4-phosphate (R01829, EC 4.1.2.13). Catalysed by fructose-bisphosphate aldolase, class II: fbaA.
9. From the product of step 7: D-Erythrose 4-phosphate + D-Fructose 6-phosphate <=> Sedoheptulose 7-phosphate + D-Glyceraldehyde 3-phosphate. Reaction R08575 (tal), as in step 2 of module M00007.
10. From the product of step 8: Sedoheptulose 1,7-bisphosphate <=> Sedoheptulose 7-phosphate. Reaction R01845.
11. Sedoheptulose 7-phosphate + D-Glyceraldehyde 3-phosphate <=> D-Ribose 5-phosphate + D-Xylulose 5-phosphate. Reaction R01641 (tkt), as in step 3 of module M00007.
12. D-Ribose 5-phosphate <=> D-Ribulose 5-phosphate. Reaction R01056.
13. From the product of step 11: D-Xylulose 5-phosphate <=> D-Ribulose 5-phosphate. Reaction R01529 (rpe), as in step 4 of module M00007.
14. D-Ribulose 5-phosphate <=> D-Ribulose 1,5-bisphosphate. Reaction R01523.

## C4-dicarboxylic acid cycle, NADP - malic enzyme type (module M00172, partly present)
1. Phosphoenolpyruvate <=> Oxaloacetate. Orthophosphate + Oxaloacetate <=> H2O + Phosphoenolpyruvate + CO2 (R00345, EC 4.1.1.31). Catalysed by phosphoenolpyruvate carboxylase: ppc (ACQVFL_04365).
2. Oxaloacetate <=> (S)-Malate. Reaction R00343.
3. (S)-Malate <=> Pyruvate + CO2. Reaction R00216.
4. Pyruvate <=> Phosphoenolpyruvate. ATP + Pyruvate + Orthophosphate <=> AMP + Phosphoenolpyruvate + Diphosphate (R00206, EC 2.7.9.1). Catalysed by pyruvate, orthophosphate dikinase: ppdK (ACQVFL_23570).

## Further reactions
(R)-Methylmalonyl-CoA <=> Succinyl-CoA (R00833, EC 5.4.99.2). Catalysed by methylmalonyl-CoA mutase, N-terminal domain: ACQVFL_04095.
Succinate <=> Fumarate. Quinone + Succinate <=> Hydroquinone + Fumarate (R02164, EC 1.3.5.1). Catalysed by succinate dehydrogenase flavoprotein subunit: ACQVFL_09495, ACQVFL_25720.
Fumarate <=> (S)-Malate. (S)-Malate <=> Fumarate + H2O (R01082, EC 4.2.1.2). Catalysed by fumarate hydratase, class I: ACQVFL_27785.
Acetoacetyl-CoA <=> Acetyl-CoA. 2 Acetyl-CoA <=> CoA + Acetoacetyl-CoA (R00238, EC 2.3.1.16, 2.3.1.9). Catalysed by acetyl-CoA C-acetyltransferase: ACQVFL_31180; acetyl-CoA acyltransferase: ACQVFL_08095, ACQVFL_14170, ACQVFL_29725.
Catechol <=> 2-Hydroxymuconate semialdehyde. Catechol + Oxygen <=> 2-Hydroxymuconate semialdehyde (R00816, EC 1.13.11.2). Catalysed by catechol 2,3-dioxygenase: ACQVFL_13375.
4-Hydroxy-2-oxopentanoate <=> Pyruvate + Acetaldehyde. Acetaldehyde + Pyruvate <=> 4-Hydroxy-2-oxopentanoate (R00750, EC 4.1.3.39). Catalysed by 4-hydroxy 2-oxovalerate aldolase: dmpG (ACQVFL_18435), dmpG (ACQVFL_24150).
Acetaldehyde <=> Acetyl-CoA. Acetaldehyde + CoA + NAD+ <=> Acetyl-CoA + NADH + H+ (R00228, EC 1.2.1.10). Catalysed by acetaldehyde dehydrogenase: ACQVFL_18440.
4-Methylcatechol <=> 2-Hydroxy-5-methyl-cis,cis-muconic semialdehyde. 4-Methylcatechol + Oxygen <=> 2-Hydroxy-5-methyl-cis,cis-muconic semialdehyde (R05295, EC 1.13.11.2). Catalysed by catechol 2,3-dioxygenase: ACQVFL_13375.
Acetyl-CoA <=> Pyruvate. 2 Reduced ferredoxin + Acetyl-CoA + CO2 + 2 H+ <=> 2 Oxidized ferredoxin + Pyruvate + CoA (R01196, EC 1.2.7.11). Catalysed by 2-oxoglutarate/2-oxoacid ferredoxin oxidoreductase subunit beta: ACQVFL_03380.
Succinate <=> Succinyl-CoA. ATP + Succinate + CoA <=> ADP + Orthophosphate + Succinyl-CoA (R00405, EC 6.2.1.5). Catalysed by succinyl-CoA synthetase alpha subunit: sucD (ACQVFL_25925); succinyl-CoA synthetase beta subunit: sucC (ACQVFL_25930).
Succinyl-CoA <=> 2-Oxoglutarate. 2 Reduced ferredoxin + Succinyl-CoA + CO2 + 2 H+ <=> 2 Oxidized ferredoxin + 2-Oxoglutarate + CoA (R01197, EC 1.2.7.11, 1.2.7.3). Catalysed by 2-oxoglutarate/2-oxoacid ferredoxin oxidoreductase subunit beta: ACQVFL_03380.
Isocitrate <=> cis-Aconitate. Isocitrate <=> cis-Aconitate + H2O (R01900, EC 4.2.1.3). Catalysed by aconitate hydratase A / 2-methylisocitrate dehydratase: ACQVFL_21360.
cis-Aconitate <=> Citrate. Citrate <=> cis-Aconitate + H2O (R01325, EC 4.2.1.3). Catalysed by aconitate hydratase A / 2-methylisocitrate dehydratase: ACQVFL_21360.
Oxaloacetate + Acetyl-CoA <=> Citrate. Citrate + CoA <=> Acetyl-CoA + H2O + Oxaloacetate (R00351, EC 2.3.3.1). Catalysed by citrate synthase: ACQVFL_12030.
2-Oxoglutarate <=> L-Glutamate. L-Glutamate + NADP+ + H2O <=> 2-Oxoglutarate + Ammonia + NADPH + H+ (R00248, EC 1.4.1.13). Catalysed by glutamate synthase (NADPH) large chain: gltB (ACQVFL_21960).
5-Aminopentanoate <=> 5-Oxopentanoate. 5-Aminopentanoate + 2-Oxoglutarate <=> 5-Oxopentanoate + L-Glutamate (R02274, EC 2.6.1.48). Catalysed by 4-aminobutyrate aminotransferase / (S)-3-amino-2-methylpropionate transaminase / 5-aminovalerate transaminase: gabT (ACQVFL_04835).
2-Phospho-D-glycerate <=> Phosphoenolpyruvate. 2-Phospho-D-glycerate <=> Phosphoenolpyruvate + H2O (R00658, EC 4.2.1.11). Catalysed by enolase 1/2/3: eno (ACQVFL_04425).
p-Tolualdehyde <=> Toluate. p-Tolualdehyde + NADP+ + H2O <=> Toluate + NADPH + H+ (R05289, EC 1.2.1.28). Catalysed by benzaldehyde dehydrogenase (NAD): ACQVFL_19930.
2-Methylbenzaldehyde <=> o-Toluate. 2-Methylbenzaldehyde + NADP+ + H2O <=> o-Toluate + NADPH + H+ (R05663, EC 1.2.1.28). Catalysed by benzaldehyde dehydrogenase (NAD): ACQVFL_19930.
3-Methylbenzaldehyde <=> m-Methylbenzoate. 3-Methylbenzaldehyde + NADP+ + H2O <=> m-Methylbenzoate + NADPH + H+ (R05664, EC 1.2.1.28). Catalysed by benzaldehyde dehydrogenase (NAD): ACQVFL_19930.
Phenylacetyl-CoA <=> 2-(1,2-Epoxy-1,2-dihydrophenyl)acetyl-CoA. Phenylacetyl-CoA + Oxygen + NADPH + H+ <=> 2-(1,2-Epoxy-1,2-dihydrophenyl)acetyl-CoA + H2O + NADP+ (R09838, EC 1.14.13.149). Catalysed by ring-1,2-phenylacetyl-CoA epoxidase subunit PaaA: paaA (ACQVFL_01070); ring-1,2-phenylacetyl-CoA epoxidase subunit PaaB: paaB (ACQVFL_01075); ring-1,2-phenylacetyl-CoA epoxidase subunit PaaC: paaC (ACQVFL_01080); ring-1,2-phenylacetyl-CoA epoxidase subunit PaaD: paaD (ACQVFL_01085); ring-1,2-phenylacetyl-CoA epoxidase subunit PaaE: paaE (ACQVFL_01090).
3-Oxoadipyl-CoA <=> Succinyl-CoA. Succinyl-CoA + Acetyl-CoA <=> CoA + 3-Oxoadipyl-CoA (R00829, EC 2.3.1.16, 2.3.1.174). Catalysed by acetyl-CoA acyltransferase: ACQVFL_08095, ACQVFL_14170, ACQVFL_29725; 3-oxoadipyl-CoA thiolase: pcaF (ACQVFL_07275).
Acetyl phosphate <=> Acetyl-CoA. Acetyl-CoA + Orthophosphate <=> CoA + Acetyl phosphate (R00230, EC 2.3.1.8). Catalysed by phosphate acetyltransferase: pta (ACQVFL_25275).
Acetate <=> Acetyl-CoA. ATP + Acetate + CoA <=> AMP + Diphosphate + Acetyl-CoA (R00235, EC 6.2.1.1). Catalysed by acetyl-CoA synthetase: acs (ACQVFL_01275).
5,10-Methylenetetrahydrofolate <=> 5-Methyltetrahydrofolate. 5-Methyltetrahydrofolate + NAD+ <=> 5,10-Methylenetetrahydrofolate + NADH + H+ (R07168, EC 1.5.1.54). Catalysed by methylenetetrahydrofolate reductase (NADH): metF (ACQVFL_22360).
(2S)-Lactyl-2-diphospho-5'-guanosine + 7,8-Didemethyl-8-hydroxy-5-deazariboflavin <=> Coenzyme F420-0. 7,8-Didemethyl-8-hydroxy-5-deazariboflavin + (2S)-Lactyl-2-diphospho-5'-guanosine <=> Coenzyme F420-0 + GMP (R09398, EC 2.7.8.28). Catalysed by LPPG:FO 2-phospho-L-lactate transferase: cofD (ACQVFL_04690).
4-Phospho-L-aspartate <=> L-Aspartate 4-semialdehyde. L-Aspartate 4-semialdehyde + Orthophosphate + NADP+ <=> 4-Phospho-L-aspartate + NADPH + H+ (R02291, EC 1.2.1.11). Catalysed by aspartate-semialdehyde dehydrogenase: ACQVFL_24430.
L-Ribulose 5-phosphate <=> D-Xylulose 5-phosphate (R05850, EC 5.1.3.4). Catalysed by L-ribulose-5-phosphate 4-epimerase: ACQVFL_12665.
D-Galacturonate <=> D-Tagaturonate (R01983, EC 5.3.1.12). Catalysed by glucuronate isomerase: uxaC (ACQVFL_11285).
2-Oxo-2,3-dihydrofuran-5-acetate <=> 3-Oxoadipate. 2-Oxo-2,3-dihydrofuran-5-acetate + H2O <=> 3-Oxoadipate (R02991, EC 3.1.1.24). Catalysed by 3-oxoadipate enol-lactonase: pcaD (ACQVFL_15845).
p-Cumic alcohol <=> 4-Isopropylbenzaldehyde. p-Cumic alcohol + NAD+ <=> 4-Isopropylbenzaldehyde + NADH + H+ (R05232). Catalysed by p-cumic alcohol dehydrogenase: ACQVFL_19135.
Benzaldehyde <=> Benzoate. Benzaldehyde + NAD+ + H2O <=> Benzoate + NADH + H+ (R01419, EC 1.2.1.28). Catalysed by benzaldehyde dehydrogenase (NAD): ACQVFL_19930.
Nitrite <=> Ammonia. Ammonia + 3 NAD+ + 2 H2O <=> Nitrite + 3 NADH + 3 H+ (R00787, EC 1.7.1.15). Catalysed by nitrite reductase (NADH) small subunit: nirD (ACQVFL_26250).
(Z)-But-2-ene-1,2,3-tricarboxylate <=> (2S,3R)-3-Hydroxybutane-1,2,3-tricarboxylate. (2S,3R)-3-Hydroxybutane-1,2,3-tricarboxylate <=> (Z)-But-2-ene-1,2,3-tricarboxylate + H2O (R04425, EC 4.2.1.99). Catalysed by aconitate hydratase A / 2-methylisocitrate dehydratase: ACQVFL_21360.
Glycolate <=> Glyoxylate. Glycolate + Oxygen <=> Glyoxylate + Hydrogen peroxide (R00475, EC 1.1.3.15). Catalysed by glycolate dehydrogenase FAD-binding subunit: ACQVFL_00865.
Glycolate <=> Glyoxylate. Glycolate + Acceptor <=> Glyoxylate + Reduced acceptor (R00476, EC 1.1.99.14). Catalysed by glycolate dehydrogenase FAD-binding subunit: ACQVFL_00865.
Fumarate + Acetoacetate <=> 4-Fumarylacetoacetate. Acetoacetate + Fumarate <=> 4-Fumarylacetoacetate + H2O (R01364, EC 3.7.1.2). Catalysed by fumarylacetoacetase: fahA (ACQVFL_27840).
(S)-Malate <=> Glyoxylate. (S)-Malate + CoA <=> Acetyl-CoA + H2O + Glyoxylate (R00472, EC 2.3.3.9). Catalysed by malate synthase: aceB (ACQVFL_12890).
Pyruvate <=> Phosphoenolpyruvate. ATP + Pyruvate <=> ADP + Phosphoenolpyruvate (R00200, EC 2.7.1.40). Catalysed by pyruvate kinase: pyk (ACQVFL_21905).
Enolpyruvoyl-2-diphospho-5'-guanosine + 7,8-Didemethyl-8-hydroxy-5-deazariboflavin <=> Dehydro coenzyme F420-0. Enolpyruvoyl-2-diphospho-5'-guanosine + 7,8-Didemethyl-8-hydroxy-5-deazariboflavin <=> GMP + Dehydro coenzyme F420-0 (R12648, EC 2.7.8.28). Catalysed by LPPG:FO 2-phospho-L-lactate transferase: cofD.
Pyruvate <=> Acetyl-CoA. Pyruvate + CoA + NAD+ <=> Acetyl-CoA + CO2 + NADH + H+ (R00209, EC 1.2.1.104). Catalysed by dihydrolipoyl dehydrogenase: lpdA (ACQVFL_22750); pyruvate dehydrogenase E2 component (dihydrolipoyllysine-residue acetyltransferase): sucB (ACQVFL_22755).
L-Glutamate <=> L-Glutamine. 2 L-Glutamate + NADP+ <=> L-Glutamine + 2-Oxoglutarate + NADPH + H+ (R00114, EC 1.4.1.13). Catalysed by glutamate synthase (NADPH) large chain: gltB.
2-Oxoglutarate <=> Succinyl-CoA. 2-Oxoglutarate + CoA + NAD+ <=> Succinyl-CoA + CO2 + NADH + H+ (R08549, EC 1.2.1.105). Catalysed by dihydrolipoyl dehydrogenase: lpdA; multifunctional 2-oxoglutarate metabolism enzyme: ACQVFL_25250.
4-Aminobutanoate <=> Succinate semialdehyde. 4-Aminobutanoate + 2-Oxoglutarate <=> Succinate semialdehyde + L-Glutamate (R01648, EC 2.6.1.19). Catalysed by 4-aminobutyrate aminotransferase / (S)-3-amino-2-methylpropionate transaminase / 5-aminovalerate transaminase: gabT.
L-Glutamate <=> L-Glutamyl-tRNA(Glu). tRNA(Glu) + L-Glutamate + ATP <=> L-Glutamyl-tRNA(Glu) + Diphosphate + AMP (R05578, EC 6.1.1.17). Catalysed by glutamyl-tRNA synthetase: gltX (ACQVFL_00580), gltX (ACQVFL_23125).
5-Aminolevulinate <=> Porphobilinogen. 2 5-Aminolevulinate <=> Porphobilinogen + 2 H2O (R00036, EC 4.2.1.24). Catalysed by porphobilinogen synthase: hemB (ACQVFL_26990).
Porphobilinogen <=> Hydroxymethylbilane. 4 Porphobilinogen + H2O <=> Hydroxymethylbilane + 4 Ammonia (R00084, EC 2.5.1.61). Catalysed by hydroxymethylbilane synthase: hemC (ACQVFL_27000).
Uroporphyrinogen III <=> Precorrin 2. 2 S-Adenosyl-L-methionine + Uroporphyrinogen III <=> 2 S-Adenosyl-L-homocysteine + Precorrin 2 (R03194, EC 2.1.1.107). Catalysed by uroporphyrin-III C-methyltransferase / precorrin-2 dehydrogenase / sirohydrochlorin ferrochelatase: cobA (ACQVFL_16660), cobA (ACQVFL_24255).
Precorrin 2 <=> Sirohydrochlorin. Precorrin 2 + NAD+ <=> Sirohydrochlorin + NADH + H+ (R03947, EC 1.3.1.76). Catalysed by uroporphyrin-III C-methyltransferase / precorrin-2 dehydrogenase / sirohydrochlorin ferrochelatase: cobA.
Isocitrate <=> Glyoxylate. Isocitrate <=> Succinate + Glyoxylate (R00479, EC 4.1.3.1). Catalysed by isocitrate/methylisocitrate lyase: aceA (ACQVFL_12885).
Hydrogen sulfide + O-Acetyl-L-serine <=> Acetate + L-Cysteine. O-Acetyl-L-serine + Hydrogen sulfide <=> L-Cysteine + Acetate (R00897, EC 2.5.1.47). Catalysed by cysteine synthase: ACQVFL_00975.
alpha-D-Glucose 6-phosphate <=> beta-D-Fructose 6-phosphate (R02740, EC 5.3.1.9). Catalysed by glucose-6-phosphate isomerase: ACQVFL_21605.
Homogentisate <=> 4-Maleylacetoacetate. Homogentisate + Oxygen <=> 4-Maleylacetoacetate (R02519, EC 1.13.11.5). Catalysed by homogentisate 1,2-dioxygenase: ACQVFL_27850.
3,4-Dihydroxybenzoate <=> 3-Carboxy-cis,cis-muconate. 3,4-Dihydroxybenzoate + Oxygen <=> 3-Carboxy-cis,cis-muconate (R01631, EC 1.13.11.3). Catalysed by protocatechuate 3,4-dioxygenase, alpha subunit: pcaG (ACQVFL_15855); protocatechuate 3,4-dioxygenase, beta subunit: pcaH (ACQVFL_15860).
Formate <=> CO2. Formate + NAD+ <=> H+ + CO2 + NADH (R00519, EC 1.17.1.9). Catalysed by formate dehydrogenase major subunit: fdh (ACQVFL_14870).
4-Hydroxybenzoate <=> 3,4-Dihydroxybenzoate. 4-Hydroxybenzoate + Oxygen + NADPH + H+ <=> 3,4-Dihydroxybenzoate + NADP+ + H2O (R01298, EC 1.14.13.2). Catalysed by p-hydroxybenzoate 3-monooxygenase: pobA (ACQVFL_15875).
2,3-Dihydroxytoluene <=> 2-Hydroxy-6-keto-2,4-heptadienoate. 2,3-Dihydroxytoluene + Oxygen <=> 2-Hydroxy-6-keto-2,4-heptadienoate (R04089, EC 1.13.11.2). Catalysed by catechol 2,3-dioxygenase: ACQVFL_13375.
3-Hydroxybenzaldehyde <=> 3-Hydroxybenzoate. 3-Hydroxybenzaldehyde + NAD+ + H2O <=> 3-Hydroxybenzoate + NADH + H+ (R07667, EC 1.2.1.28). Catalysed by benzaldehyde dehydrogenase (NAD): ACQVFL_19930.
4-Hydroxybenzaldehyde <=> 4-Hydroxybenzoate. 4-Hydroxybenzaldehyde + NAD+ + H2O <=> 4-Hydroxybenzoate + NADH + H+ (R01293, EC 1.2.1.28). Catalysed by benzaldehyde dehydrogenase (NAD): ACQVFL_19930.
D-Gluconic acid <=> 6-Phospho-D-gluconate. ATP + D-Gluconic acid <=> ADP + 6-Phospho-D-gluconate (R01737, EC 2.7.1.12). Catalysed by gluconokinase: ACQVFL_20625.
3-Oxopimeloyl-CoA <=> Glutaryl-CoA. 3-Oxopimeloyl-CoA + CoA <=> Glutaryl-CoA + Acetyl-CoA (R05586, EC 2.3.1.16). Catalysed by acetyl-CoA acyltransferase: ACQVFL_08095, ACQVFL_14170, ACQVFL_29725.
Xanthine <=> Urate. Xanthine + NAD+ + H2O <=> Urate + NADH + H+ (R02103, EC 1.17.1.4). Catalysed by xanthine dehydrogenase YagT iron-sulfur-binding subunit: ACQVFL_19660.
Urea <=> HCO3- + Ammonia. Urea + 2 H2O <=> HCO3- + 2 Ammonia (R13420, EC 3.5.1.5). Catalysed by urease subunit alpha: ACQVFL_13885.
Acrylic acid <=> Propenoyl-CoA. Acetyl-CoA + Acrylic acid <=> Acetate + Propenoyl-CoA (R05509, EC 2.8.3.12). Catalysed by glutaconate CoA-transferase, subunit B: ACQVFL_15865.
Acrylic acid <=> Acrylamide. Acrylic acid + Ammonia <=> Acrylamide + H2O (R05551, EC 3.5.1.4). Catalysed by amidase: ACQVFL_04575, ACQVFL_24125.
Ethanol <=> Acetaldehyde. Ethanol + NAD+ <=> Acetaldehyde + NADH + H+ (R00754, EC 1.1.1.1). Catalysed by alcohol dehydrogenase, propanol-preferring: ACQVFL_09105.
D-Fructose 1-phosphate <=> Glycerone phosphate. D-Fructose 1-phosphate <=> Glycerone phosphate + D-Glyceraldehyde (R02568, EC 4.1.2.13). Catalysed by fructose-bisphosphate aldolase, class II: fbaA.
beta-D-Glucose <=> beta-D-Glucose 6-phosphate. Polyphosphate + beta-D-Glucose <=> Polyphosphate + beta-D-Glucose 6-phosphate (R02187, EC 2.7.1.63). Catalysed by polyphosphate glucokinase: ACQVFL_26945.
alpha-D-Glucose <=> alpha-D-Glucose 6-phosphate. Polyphosphate + alpha-D-Glucose <=> Polyphosphate + alpha-D-Glucose 6-phosphate (R02189, EC 2.7.1.63). Catalysed by polyphosphate glucokinase: ACQVFL_26945.
D-Glucose 1-phosphate <=> alpha-D-Glucose 6-phosphate (R00959, EC 5.4.2.2). Catalysed by phosphoglucomutase: pgm (ACQVFL_09350).
Butanal <=> Butanoyl-CoA. Butanal + CoA + NAD+ <=> Butanoyl-CoA + NADH + H+ (R01172, EC 1.2.1.10). Catalysed by acetaldehyde dehydrogenase: ACQVFL_18440.
Cholesterol <=> Cholest-4-en-3-one. Cholesterol + Oxygen <=> Cholest-4-en-3-one + Hydrogen peroxide (R01459, EC 1.1.3.6). Catalysed by cholesterol oxidase: ACQVFL_26035.
D-Glucuronate <=> D-Fructuronate (R01482, EC 5.3.1.12). Catalysed by glucuronate isomerase: uxaC.
Pyridoxamine <=> Pyridoxal. Pyridoxamine + H2O + Oxygen <=> Pyridoxal + Ammonia + Hydrogen peroxide (R01710, EC 1.4.3.5). Catalysed by pyridoxamine 5'-phosphate oxidase: pdxH (ACQVFL_01630).
Pyridoxine <=> Pyridoxal. Pyridoxine + Oxygen <=> Pyridoxal + Hydrogen peroxide (R01711, EC 1.4.3.5). Catalysed by pyridoxamine 5'-phosphate oxidase: pdxH.
L-Homoserine <=> O-Phospho-L-homoserine. ATP + L-Homoserine <=> ADP + O-Phospho-L-homoserine (R01771, EC 2.7.1.39). Catalysed by homoserine kinase: thrB (ACQVFL_24940).
N-Succinyl-LL-2,6-diaminoheptanedioate <=> LL-2,6-Diaminoheptanedioate. N-Succinyl-LL-2,6-diaminoheptanedioate + H2O <=> Succinate + LL-2,6-Diaminoheptanedioate (R02734, EC 3.5.1.18). Catalysed by succinyl-diaminopimelate desuccinylase: dapE (ACQVFL_25630).
LL-2,6-Diaminoheptanedioate <=> meso-2,6-Diaminoheptanedioate (R02735, EC 5.1.1.7). Catalysed by diaminopimelate epimerase: dapF (ACQVFL_07765).
meso-2,6-Diaminoheptanedioate <=> L-Lysine. meso-2,6-Diaminoheptanedioate <=> L-Lysine + CO2 (R00451, EC 4.1.1.20). Catalysed by diaminopimelate decarboxylase: ACQVFL_00345, lysA (ACQVFL_24985).
2-Carboxy-2,5-dihydro-5-oxofuran-2-acetate <=> 3-Carboxy-cis,cis-muconate (R03307, EC 5.5.1.2). Catalysed by 3-carboxy-cis,cis-muconate cycloisomerase: pcaB (ACQVFL_15850).
7-Methyl-3-oxo-6-octenoyl-CoA <=> 5-Methylhex-4-enoyl-CoA + Acetyl-CoA. 7-Methyl-3-oxo-6-octenoyl-CoA + CoA <=> 5-Methylhex-4-enoyl-CoA + Acetyl-CoA (R08091, EC 2.3.1.16). Catalysed by acetyl-CoA acyltransferase: ACQVFL_08095, ACQVFL_14170, ACQVFL_29725.
5-Methyl-3-oxo-4-hexenoyl-CoA <=> 3-Methylcrotonyl-CoA. 5-Methyl-3-oxo-4-hexenoyl-CoA + CoA <=> 3-Methylcrotonyl-CoA + Acetyl-CoA (R08095, EC 2.3.1.16). Catalysed by acetyl-CoA acyltransferase: ACQVFL_08095, ACQVFL_14170, ACQVFL_29725.
O-Phospho-L-serine <=> 3-Phosphonooxypyruvate. O-Phospho-L-serine + 2-Oxoglutarate <=> 3-Phosphonooxypyruvate + L-Glutamate (R04173, EC 2.6.1.52). Catalysed by phosphoserine aminotransferase: serC (ACQVFL_01620).
2,3,4,5-Tetrahydrodipicolinate <=> (2S,4S)-4-Hydroxy-2,3,4,5-tetrahydrodipicolinate. 2,3,4,5-Tetrahydrodipicolinate + NAD+ + H2O <=> (2S,4S)-4-Hydroxy-2,3,4,5-tetrahydrodipicolinate + NADH + H+ (R04198, EC 1.17.1.8). Catalysed by 4-hydroxy-tetrahydrodipicolinate reductase: dapB (ACQVFL_07440).
2,3,4,5-Tetrahydrodipicolinate <=> (2S,4S)-4-Hydroxy-2,3,4,5-tetrahydrodipicolinate. 2,3,4,5-Tetrahydrodipicolinate + NADP+ + H2O <=> (2S,4S)-4-Hydroxy-2,3,4,5-tetrahydrodipicolinate + NADPH + H+ (R04199, EC 1.17.1.8). Catalysed by 4-hydroxy-tetrahydrodipicolinate reductase: dapB.
2,3,4,5-Tetrahydrodipicolinate <=> N-Succinyl-2-L-amino-6-oxoheptanedioate. Succinyl-CoA + 2,3,4,5-Tetrahydrodipicolinate + H2O <=> CoA + N-Succinyl-2-L-amino-6-oxoheptanedioate (R04365, EC 2.3.1.117). Catalysed by 2,3,4,5-tetrahydropyridine-2,6-dicarboxylate N-succinyltransferase: dapD (ACQVFL_25635).
N-Succinyl-LL-2,6-diaminoheptanedioate <=> N-Succinyl-2-L-amino-6-oxoheptanedioate. N-Succinyl-LL-2,6-diaminoheptanedioate + 2-Oxoglutarate <=> N-Succinyl-2-L-amino-6-oxoheptanedioate + L-Glutamate (R04475, EC 2.6.1.17). Catalysed by N-succinyldiaminopimelate aminotransferase: ACQVFL_26205.
3-Sulfocatechol <=> 2-Hydroxymuconate. 3-Sulfocatechol + Oxygen + H2O <=> 2-Hydroxymuconate + Sulfite (R07795, EC 1.13.11.2). Catalysed by catechol 2,3-dioxygenase: ACQVFL_13375.
trans-3-Chloro-2-propene-1-ol <=> trans-3-Chloroallyl aldehyde. trans-3-Chloro-2-propene-1-ol + NAD+ <=> trans-3-Chloroallyl aldehyde + NADH + H+ (R05233, EC 1.1.1.1). Catalysed by alcohol dehydrogenase, propanol-preferring: ACQVFL_09105.
cis-3-Chloro-2-propene-1-ol <=> cis-3-Chloroallyl aldehyde. cis-3-Chloro-2-propene-1-ol + NAD+ <=> cis-3-Chloroallyl aldehyde + NADH + H+ (R05234, EC 1.1.1.1). Catalysed by alcohol dehydrogenase, propanol-preferring: ACQVFL_09105.
3-Vinylcatechol <=> 2-Hydroxy-6-oxoocta-2,4,7-trienoate. 3-Vinylcatechol + Oxygen <=> 2-Hydroxy-6-oxoocta-2,4,7-trienoate (R05404, EC 1.13.11.2). Catalysed by catechol 2,3-dioxygenase: ACQVFL_13375.
Benzoylacetyl-CoA <=> Benzoyl-CoA. Benzoylacetyl-CoA + CoA <=> Benzoyl-CoA + Acetyl-CoA (R05506, EC 2.3.1.16). Catalysed by acetyl-CoA acyltransferase: ACQVFL_08095, ACQVFL_14170, ACQVFL_29725.
4-Chlorocatechol <=> 5-Chloro-2-hydroxymuconic semialdehyde. 4-Chlorocatechol + Oxygen <=> 5-Chloro-2-hydroxymuconic semialdehyde (R05406, EC 1.13.11.2). Catalysed by catechol 2,3-dioxygenase: ACQVFL_13375.
Urea-1-carboxylate <=> CO2. Urea-1-carboxylate + H2O <=> 2 CO2 + 2 Ammonia (R00005, EC 3.5.1.54). Catalysed by allophanate hydrolase: atzF (ACQVFL_08035).
1-Hydroxymethylnaphthalene <=> 1-Naphthaldehyde. 1-Hydroxymethylnaphthalene + NAD+ <=> 1-Naphthaldehyde + NADH + H+ (R06917, EC 1.1.1.1). Catalysed by alcohol dehydrogenase, propanol-preferring: ACQVFL_09105.
(2-Naphthyl)methanol <=> 2-Naphthaldehyde. (2-Naphthyl)methanol + NAD+ <=> 2-Naphthaldehyde + NADH + H+ (R06927, EC 1.1.1.1). Catalysed by alcohol dehydrogenase, propanol-preferring: ACQVFL_09105.
2-Phenylacetamide <=> Phenylacetic acid. 2-Phenylacetamide + H2O <=> Phenylacetic acid + Ammonia (R02540, EC 3.5.1.4). Catalysed by amidase: ACQVFL_04575, ACQVFL_24125.
Benzamide <=> Benzoate. Benzamide + H2O <=> Benzoate + Ammonia (R05590, EC 3.5.1.4). Catalysed by amidase: ACQVFL_04575, ACQVFL_24125.
3,24-Dioxocholest-4-en-26-oyl-CoA <=> 3-Oxochol-4-en-24-oyl-CoA. 3,24-Dioxocholest-4-en-26-oyl-CoA + CoA <=> 3-Oxochol-4-en-24-oyl-CoA + Propanoyl-CoA (R13467, EC 2.3.1.16). Catalysed by acetyl-CoA acyltransferase: ACQVFL_08095, ACQVFL_14170, ACQVFL_29725.
3,22-Dioxochol-4-en-24-oyl-CoA <=> 3-Oxopregnene-20-carboxyl-CoA. 3,22-Dioxochol-4-en-24-oyl-CoA + CoA <=> 3-Oxopregnene-20-carboxyl-CoA + Acetyl-CoA (R13471, EC 2.3.1.16). Catalysed by acetyl-CoA acyltransferase: ACQVFL_08095, ACQVFL_14170, ACQVFL_29725.
3-[(3aS,4S,5R,7aS)-5-Hydroxy-7a-methyl-1-oxooctahydro-1H-inden-4-yl]-3-oxopropanoyl-CoA <=> (3aS,4S,5R,7aS)-5-Hydroxy-7a-methyl-1-oxooctahydro-1H-indene-4-carboxyl-CoA + Acetyl-CoA. 3-[(3aS,4S,5R,7aS)-5-Hydroxy-7a-methyl-1-oxooctahydro-1H-inden-4-yl]-3-oxopropanoyl-CoA + CoA <=> (3aS,4S,5R,7aS)-5-Hydroxy-7a-methyl-1-oxooctahydro-1H-indene-4-carboxyl-CoA + Acetyl-CoA (R13479, EC 2.3.1.16). Catalysed by acetyl-CoA acyltransferase: ACQVFL_08095, ACQVFL_14170, ACQVFL_29725.
9-Carboxy-6-methyl-3,7-dioxononanoyl-CoA <=> 7-Carboxy-4-methyl-5-oxoheptanoyl-CoA. 9-Carboxy-6-methyl-3,7-dioxononanoyl-CoA + CoA <=> 7-Carboxy-4-methyl-5-oxoheptanoyl-CoA + Acetyl-CoA (R13483, EC 2.3.1.16). Catalysed by acetyl-CoA acyltransferase: ACQVFL_08095, ACQVFL_14170, ACQVFL_29725.

## Other genes on the map
ACQVFL_11915: CaiB/BaiF CoA transferase family protein [K01796; EC 5.1.99.4]

## Modules complete in this genome
Formaldehyde assimilation, ribulose monophosphate pathway (M00345)
Pentose phosphate pathway, non-oxidative phase, fructose-6P => ribose-5P (M00007)
Assimilatory sulfate reduction, sulfate => H2S (M00176)
Phosphate acetyltransferase-acetate kinase pathway, acetyl-CoA => acetate (M00579)
